One subsystem of Pseudomonas_SEED_model (YongNie-PKU/GSMM-models), a genome-scale metabolic model of an organism or community that the file does not name: 22 reactions and 36 genes.
The model file names no subsystems; reactions are grouped by the subsystem or pathway that their identifiers have in BiGG, VMH, KEGG or MetaCyc, so a group may be only a fragment of its pathway.

reaction | equation | compartment | EC | gene rule | PMID
ATP oxaloacetate carboxy lyase transphosphorylatingphosphoenolpyruvate forming | ATP + Oxaloacetate => ADP + CO2 + Phosphoenolpyruvate | cytosol_0 | 4.1.1.49 | QKJ33757.1 | -
ITP oxaloacetate carboxy lyase adding ITP phosphoenolpyruvate forming | Oxaloacetate + ITP <=> CO2 + Phosphoenolpyruvate + IDP | cytosol_0 | 4.1.1.32 | QKJ33313.1 | -
ATP pyruvate 2 O phosphotransferase | ATP + Pyruvate <=> ADP + Phosphoenolpyruvate + H+ | cytosol_0 | 2.7.1.40 | QKJ34575.1 or QKJ34904.1 | -
2 phospho D glycerate hydro lyase phosphoenolpyruvate forming | 2-Phospho-D-glycerate <=> H2O + Phosphoenolpyruvate | cytosol_0 | 4.2.1.11 | QKJ37515.1 | -
GTP oxaloacetate carboxy lyase adding GTPphosphoenolpyruvate forming | Oxaloacetate + GTP => CO2 + GDP + Phosphoenolpyruvate | cytosol_0 | 4.1.1.32 | QKJ33313.1 | -
acetyl-CoA:enzyme N6-(dihydrolipoyl)lysine S-acetyltransferase | Acetyl-CoA + Dihydrolipoamide <=> CoA + S-Acetyldihydrolipoamide | cytosol_0 | 2.3.1.12 | QKJ38120.1 or QKJ36357.1 | -
2-(alpha-Hydroxyethyl)thiamine diphosphate:lipoamide | Lipoamide + 2-Hydroxyethyl-ThPP <=> TPP + S-Acetyldihydrolipoamide | cytosol_0 | 1.2.4.1 | QKJ38119.1 | -
pyruvate thiamin diphosphate acetaldehydetransferase decarboxylating | Pyruvate + TPP + H+ => CO2 + 2-Hydroxyethyl-ThPP | cytosol_0 | 1.2.4.1, 2.2.1.6, 4.1.1.1 | (QKJ37774.1 and QKJ37775.1) or QKJ38119.1 | -
D-Glucose-1-phosphate:D-glucose-1-phosphate 6-phosphotransferase | 2 H+ + 2 Glucose-1-phosphate <=> D-Glucose + alpha-D-glucose-1,6-biphosphate | cytosol_0 | 2.7.1.41 | QKJ35429.1 | -
D glucose 1 epimerase | D-Glucose <=> beta-D-Glucose | cytosol_0 | 5.1.3.3 | QKJ37368.1 or QKJ36454.1 or QKJ35350.1 | -
ATP beta D glucose 6 phosphotransferase | ATP + beta-D-Glucose <=> ADP + H+ + beta-D-Glucose 6-phosphate | cytosol_0 | 2.7.1.1, 2.7.1.2 | QKJ37377.1 | -
beta-D-Glucose 6-phosphate ketol-isomerase | beta-D-Glucose 6-phosphate <=> D-fructose-6-phosphate | cytosol_0 | 5.3.1.9 | QKJ37798.1 | -
alpha-D-Glucose 6-phosphate ketol-isomerase | D-glucose-6-phosphate <=> beta-D-Glucose 6-phosphate | cytosol_0 | 5.1.3.15, 5.3.1.9 | QKJ37798.1 | -
2-Phospho-D-glycerate 2,3-phosphomutase | 2-Phospho-D-glycerate <=> 3-Phosphoglycerate | cytosol_0 | 5.4.2.1, 5.4.2.11, 5.4.2.12 | QKJ33824.1 | -
ATP:3-phospho-D-glycerate 1-phosphotransferase | ATP + 3-Phosphoglycerate <=> ADP + 1,3-Bisphospho-D-glycerate | cytosol_0 | 2.7.2.3 | QKJ33902.1 | -
D-Glyceraldehyde-3-phosphate:NAD+ oxidoreductase(phosphorylating) | NAD + Phosphate + Glyceraldehyde3-phosphate <=> NADH + H+ + 1,3-Bisphospho-D-glycerate | cytosol_0 | 1.2.1.12, 1.2.1.59 | QKJ37379.1 | -
3 phospho D glycerate 1 2 phosphomutase | H+ + 1,3-Bisphospho-D-glycerate <=> DPG | cytosol_0 | 5.4.2.1, 5.4.2.4 | QKJ33315.1 | -
D-Glyceraldehyde-3-phosphate:NADP+ oxidoreductase(phosphorylating) | NADPH + H+ + 1,3-Bisphospho-D-glycerate => NADP + Phosphate + Glyceraldehyde3-phosphate | cytosol_0 | 1.2.1.13, 1.2.1.59 | QKJ33674.1 or QKJ36545.1 | -
D glyceraldehyde 3 phosphate aldose ketose isomerase | Glyceraldehyde3-phosphate <=> Glycerone-phosphate | cytosol_0 | 5.3.1.1 | QKJ34267.1 | -
Ethanol:NAD+ oxidoreductase | NAD + Ethanol <=> NADH + H+ + Acetaldehyde | cytosol_0 | 1.1.1.1, 1.1.1.71 | (QKJ34031.1 or QKJ35032.1 or QKJ37292.1 or QKJ36313.1 or QKJ35751.1) or (QKJ36313.1 or QKJ37292.1 or QKJ35032.1 or QKJ34031.1 or QKJ35751.1) | -
Acetaldehyde:NAD+ oxidoreductase | H2O + NAD + Acetaldehyde => NADH + Acetate + 2 H+ | cytosol_0 | 1.2.1.3, 1.2.1.5 | QKJ36252.1 or QKJ38241.1 or QKJ34173.1 or QKJ33307.1 or QKJ35757.1 or QKJ36314.1 or QKJ36309.1 | -
alpha-D-Glucose 1-phosphate 1,6-phosphomutase | Glucose-1-phosphate <=> D-glucose-6-phosphate | cytosol_0 | 5.4.2.2, 5.4.2.5 | QKJ33315.1 or QKJ36015.1 | -

Subsystem: Glycolysis / Gluconeogenesis